Reactions with no subsystem in Escherichia coli (genome 562.50214) (part 4 of 4)
Subsystem of BiGGr 562_50214, a genome-scale metabolic model of Escherichia coli (genome 562.50214). It holds 580 reactions and 257 genes.

443. Phospholipase A2 (phosphatidate, n-C18:1) (periplasm)
   water + 1,2-dioctadec-11-enoyl-sn-glycerol 3-phosphate => 1-octadec-11-enoyl-sn-glycerol 3-phosphate + hydron + oleate  (periplasm)
   Genes: JFBCMFDJ_00623

444. Lysophospholipase L1 (2-acylglycerophosphotidate, n-C18:1) (periplasm)
   1-octadec-11-enoyl-sn-glycerol 3-phosphate + water => sn-glycerol 3-phosphate(2-) + hydron + oleate  (periplasm)
   Genes: JFBCMFDJ_04225

445. Phosphatidate phosphatase (periplasmic, n-C18:1)
   water + 1,2-dioctadec-11-enoyl-sn-glycerol 3-phosphate => 1,2-di-[(11Z)-octadecenoyl]glycerol + hydrogenphosphate  (periplasm)
   Genes: JFBCMFDJ_03410

446. Phospholipase A1 (phosphatidylglycerol, n-C18:1) (periplasm)
   water + Phosphatidylglycerol (dioctadec-11-enoyl, n-C18:1) => 2-Acyl-sn-glycero-3-phosphoglycerol (n-C18:1) + hydron + oleate  (periplasm)
   Genes: JFBCMFDJ_00623

447. Phospholipase A2 (phosphatidylglycerol, n-C18:1) (periplasm)
   water + Phosphatidylglycerol (dioctadec-11-enoyl, n-C18:1) => 1-Acyl-sn-glycero-3-phosphoglycerol (n-C18:1) + hydron + oleate  (periplasm)
   Genes: JFBCMFDJ_00623

448. Lysophospholipase L1 (2-acylglycerophosphoglycerol, n-C18:1) (periplasm)
   1-Acyl-sn-glycero-3-phosphoglycerol (n-C18:1) + water => sn-glycero-3-phosphoglycerol(1-) + hydron + oleate  (periplasm)
   Genes: JFBCMFDJ_04225

449. Cardiolipin synthase (periplasmic, n-C12:0)
   2 Phosphatidylglycerol (didodecanoyl, n-C12:0) <=> Cardiolipin (tetradodecanoyl, n-C12:0) + glycerol  (periplasm)
   Genes: JFBCMFDJ_03883 or JFBCMFDJ_03440

450. Cardiolipin hydrolase (periplasm, n-C12:0)
   Cardiolipin (tetradodecanoyl, n-C12:0) + water => hydron + 1,2-didodecanoyl-sn-glycerol 3-phosphate + Phosphatidylglycerol (didodecanoyl, n-C12:0)  (periplasm)

451. Phosphatidate phosphatase (periplasmic, n-C12:0)
   water + 1,2-didodecanoyl-sn-glycerol 3-phosphate => 1,2-dilauroyl-sn-glycerol + hydrogenphosphate  (periplasm)
   Genes: JFBCMFDJ_03410

452. Phospholipase A2 (phosphatidate, n-C12:0) (periplasm)
   water + 1,2-didodecanoyl-sn-glycerol 3-phosphate => 1-lauroyl-sn-glycerol 3-phosphate(2-) + dodecanoate + hydron  (periplasm)
   Genes: JFBCMFDJ_00623

453. Phospholipase A1 (phosphatidate, n-C12:0) (periplasm)
   water + 1,2-didodecanoyl-sn-glycerol 3-phosphate => 2-dodecanoyl-sn-glycerol 3-phosphate + dodecanoate  (periplasm)
   Genes: JFBCMFDJ_00623

454. Phospholipase A1 (phosphatidylglycerol, n-C12:0) (periplasm)
   water + Phosphatidylglycerol (didodecanoyl, n-C12:0) => 2-Acyl-sn-glycero-3-phosphoglycerol (n-C12:0) + dodecanoate + hydron  (periplasm)
   Genes: JFBCMFDJ_00623

455. Phospholipase A2 (phosphatidylglycerol, n-C12:0) (periplasm)
   water + Phosphatidylglycerol (didodecanoyl, n-C12:0) => 1-Acyl-sn-glycero-3-phosphoglycerol (n-C12:0) + dodecanoate + hydron  (periplasm)
   Genes: JFBCMFDJ_00623

456. Lysophospholipase L1 (2-acylglycerophosphoglycerol, n-C12:0) (periplasm)
   1-Acyl-sn-glycero-3-phosphoglycerol (n-C12:0) + water => dodecanoate + sn-glycero-3-phosphoglycerol(1-) + hydron  (periplasm)
   Genes: JFBCMFDJ_04225

457. Cardiolipin synthase (periplasmic, n-C16:0)
   2 Phosphatidylglycerol (dihexadecanoyl, n-C16:0) <=> Cardiolipin (tetrahexadecanoyl, n-C16:0) + glycerol  (periplasm)
   Genes: JFBCMFDJ_03883 or JFBCMFDJ_03440

458. Cardiolipin hydrolase (periplasm, n-C16:0)
   Cardiolipin (tetrahexadecanoyl, n-C16:0) + water => hydron + 1,2-dihexadecanoyl-sn-glycerol-3-phosphate(2-) + Phosphatidylglycerol (dihexadecanoyl, n-C16:0)  (periplasm)

459. Apolipoprotein N-acyltransferase (phosphatidylglycerol, periplasm)
   Applipoprotein + Phosphatidylglycerol (dihexadecanoyl, n-C16:0) => 2-Acyl-sn-glycero-3-phosphoglycerol (n-C16:0) + Lipoprotein  (periplasm)
   Genes: JFBCMFDJ_02935 and JFBCMFDJ_04079

460. Phospholipase A2 (phosphatidylglycerol, n-C16:0) (periplasm)
   water + Phosphatidylglycerol (dihexadecanoyl, n-C16:0) => 1-hexadecanoyl-sn-glycero-3-phospho-(1'-sn-glycerol)(1-) + hydron + hexadecanoate  (periplasm)
   Genes: JFBCMFDJ_00623

461. Phospholipase A1 (phosphatidylglycerol, n-C16:0) (periplasm)
   water + Phosphatidylglycerol (dihexadecanoyl, n-C16:0) => 2-Acyl-sn-glycero-3-phosphoglycerol (n-C16:0) + hydron + hexadecanoate  (periplasm)
   Genes: JFBCMFDJ_00623

462. Phospholipase A1 (phosphatidate, n-C16:0) (periplasm)
   water + 1,2-dihexadecanoyl-sn-glycerol-3-phosphate(2-) => 2-hexadecanoyl-sn-glycerol 3-phosphate + hexadecanoate  (periplasm)
   Genes: JFBCMFDJ_00623

463. Cardiolipin synthase (periplasmic, n-C16:1)
   2 Phosphatidylglycerol (dihexadec-9-enoyl, n-C16:1) <=> Cardiolipin (tetrahexadec-9-enoyl, n-C16:1) + glycerol  (periplasm)
   Genes: JFBCMFDJ_03440 or JFBCMFDJ_03883

464. Cardiolipin hydrolase (periplasm, n-C16:1)
   Cardiolipin (tetrahexadec-9-enoyl, n-C16:1) + water => hydron + 1,2-dihexadec-9-enoyl-sn-glycerol 3-phosphate + Phosphatidylglycerol (dihexadec-9-enoyl, n-C16:1)  (periplasm)

465. Phosphatidate phosphatase (periplasmic, n-C16:1)
   water + 1,2-dihexadec-9-enoyl-sn-glycerol 3-phosphate => 1,2-di-palmitoleoyl-2-sn-glycerol + hydrogenphosphate  (periplasm)
   Genes: JFBCMFDJ_03410

466. Phospholipase A2 (phosphatidate, n-C16:1) (periplasm)
   water + 1,2-dihexadec-9-enoyl-sn-glycerol 3-phosphate => 1-hexadec-9-enoyl-sn-glycerol 3-phosphate + hydron + palmitoleate  (periplasm)
   Genes: JFBCMFDJ_00623

467. Lysophospholipase L1 (2-acylglycerophosphotidate, n-C16:1) (periplasm)
   1-hexadec-9-enoyl-sn-glycerol 3-phosphate + water => sn-glycerol 3-phosphate(2-) + hydron + palmitoleate  (periplasm)
   Genes: JFBCMFDJ_04225

468. Phospholipase A1 (phosphatidate, n-C16:1) (periplasm)
   water + 1,2-dihexadec-9-enoyl-sn-glycerol 3-phosphate => 2-hexadec-9-enoyl-sn-glycerol 3-phosphate + palmitoleate  (periplasm)
   Genes: JFBCMFDJ_00623

469. Phospholipase A1 (phosphatidylglycerol, n-C16:1) (periplasm)
   water + Phosphatidylglycerol (dihexadec-9-enoyl, n-C16:1) => 2-Acyl-sn-glycero-3-phosphoglycerol (n-C16:1) + hydron + palmitoleate  (periplasm)
   Genes: JFBCMFDJ_00623

470. Phospholipase A2 (phosphatidylglycerol, n-C16:1) (periplasm)
   water + Phosphatidylglycerol (dihexadec-9-enoyl, n-C16:1) => 1-Acyl-sn-glycero-3-phosphoglycerol (n-C16:1) + hydron + palmitoleate  (periplasm)
   Genes: JFBCMFDJ_00623

471. Lysophospholipase L1 (2-acylglycerophosphoglycerol, n-C16:1) (periplasm)
   1-Acyl-sn-glycero-3-phosphoglycerol (n-C16:1) + water => sn-glycero-3-phosphoglycerol(1-) + hydron + palmitoleate  (periplasm)
   Genes: JFBCMFDJ_04225

472. Cardiolipin synthase (periplasmic, n-C14:1)
   2 Phosphatidylglycerol (ditetradec-7-enoyl, n-C14:1) <=> Cardiolipin (tetratetradec-7-enoyl, n-C14:1) + glycerol  (periplasm)
   Genes: JFBCMFDJ_03440 or JFBCMFDJ_03883

473. Cardiolipin hydrolase (periplasm, n-C14:1)
   Cardiolipin (tetratetradec-7-enoyl, n-C14:1) + water => hydron + 1,2-ditetradec-7-enoyl-sn-glycerol 3-phosphate + Phosphatidylglycerol (ditetradec-7-enoyl, n-C14:1)  (periplasm)

474. Phosphatidate phosphatase (periplasmic, n-C14:1)
   water + 1,2-ditetradec-7-enoyl-sn-glycerol 3-phosphate => 1,2-di-(7Z-tetradecenoyl)-sn-glycerol + hydrogenphosphate  (periplasm)
   Genes: JFBCMFDJ_03410

475. Phospholipase A2 (phosphatidate, n-C14:1) (periplasm)
   water + 1,2-ditetradec-7-enoyl-sn-glycerol 3-phosphate => 1-tetradec-7-enoyl-sn-glycerol 3-phosphate + hydron + myristoleate  (periplasm)
   Genes: JFBCMFDJ_00623

476. Lysophospholipase L1 (2-acylglycerophosphotidate, n-C14:1) (periplasm)
   1-tetradec-7-enoyl-sn-glycerol 3-phosphate + water => sn-glycerol 3-phosphate(2-) + hydron + myristoleate  (periplasm)
   Genes: JFBCMFDJ_04225

477. Phospholipase A1 (phosphatidate, n-C14:1) (periplasm)
   water + 1,2-ditetradec-7-enoyl-sn-glycerol 3-phosphate => 2-tetradec-7-enoyl-sn-glycerol 3-phosphate + myristoleate  (periplasm)
   Genes: JFBCMFDJ_00623

478. Phospholipase A1 (phosphatidylglycerol, n-C14:1) (periplasm)
   water + Phosphatidylglycerol (ditetradec-7-enoyl, n-C14:1) => 2-Acyl-sn-glycero-3-phosphoglycerol (n-C14:1) + hydron + myristoleate  (periplasm)
   Genes: JFBCMFDJ_00623

479. Phospholipase A2 (phosphatidylglycerol, n-C14:1) (periplasm)
   water + Phosphatidylglycerol (ditetradec-7-enoyl, n-C14:1) => 1-Acyl-sn-glycero-3-phosphoglycerol (n-C14:1) + hydron + myristoleate  (periplasm)
   Genes: JFBCMFDJ_00623

480. Lysophospholipase L1 (2-acylglycerophosphoglycerol, n-C14:1) (periplasm)
   1-Acyl-sn-glycero-3-phosphoglycerol (n-C14:1) + water => sn-glycero-3-phosphoglycerol(1-) + hydron + myristoleate  (periplasm)
   Genes: JFBCMFDJ_04225

481. Phosphatidylglycerol phosphate phosphatase (periplasm, n-C14:1)
   water + Phosphatidylglycerophosphate (ditetradec-7-enoyl, n-C14:1) => Phosphatidylglycerol (ditetradec-7-enoyl, n-C14:1) + hydrogenphosphate  (periplasm)
   Genes: JFBCMFDJ_04306 or JFBCMFDJ_03410

482. Phosphatidylglycerol phosphate phosphatase (periplasm, n-C16:0)
   water + Phosphatidylglycerophosphate (dihexadecanoyl, n-C16:0) => Phosphatidylglycerol (dihexadecanoyl, n-C16:0) + hydrogenphosphate  (periplasm)
   Genes: JFBCMFDJ_04306 or JFBCMFDJ_03410

483. Phosphatidylglycerol phosphate phosphatase (periplasm, n-C18:0)
   water + Phosphatidylglycerophosphate (dioctadecanoyl, n-C18:0) => Phosphatidylglycerol (dioctadecanoyl, n-C18:0) + hydrogenphosphate  (periplasm)
   Genes: JFBCMFDJ_04306 or JFBCMFDJ_03410

484. Lysophospholipase L2 (2-acylglycerophosphotidate, n-C14:1)
   2-tetradec-7-enoyl-sn-glycerol 3-phosphate + water => sn-glycerol 3-phosphate(2-) + 2 hydron + myristoleate  (cytosol)
   Genes: JFBCMFDJ_00619

485. Phosphatidylglycerol synthase (n-C16:0)
   CDP-dipalmitoyl-sn-glycerol(2-) + sn-glycerol 3-phosphate(2-) => cytidine 5'-monophosphate(2-) + hydron + Phosphatidylglycerophosphate (dihexadecanoyl, n-C16:0)  (cytosol)
   Genes: JFBCMFDJ_02650

486. Phosphatidylglycerol phosphate phosphatase (n-C16:0)
   water + Phosphatidylglycerophosphate (dihexadecanoyl, n-C16:0) => Phosphatidylglycerol (dihexadecanoyl, n-C16:0) + hydrogenphosphate  (cytosol)
   Genes: JFBCMFDJ_04306 or JFBCMFDJ_03410

487. Murein crosslinking transpeptidase 1A:(A2pm->D-ala) (periplasm)
   Two linked disacharide pentapeptide murein units (uncrosslinked, middle of chain) => D-alanine + Two disacharide linked murein units, pentapeptide crosslinked tetrapeptide (A2pm->D-ala) (middle of chain)  (periplasm)
   Genes: (JFBCMFDJ_04101 and JFBCMFDJ_04634 and JFBCMFDJ_01081) or (JFBCMFDJ_04101 and JFBCMFDJ_04634 and JFBCMFDJ_04571)

488. Murein D,D-carboxypeptidase (murein5px4p) (periplasm)
   water + Two disacharide linked murein units, pentapeptide crosslinked tetrapeptide (A2pm->D-ala) (middle of chain) => D-alanine + Two disacharide linked murein units, tetrapeptide corsslinked tetrapeptide (A2pm->D-ala) (middle of chain)  (periplasm)
   Genes: JFBCMFDJ_04104 or JFBCMFDJ_01273 or JFBCMFDJ_03832 or JFBCMFDJ_02543 or JFBCMFDJ_04347 or JFBCMFDJ_02099

489. Murein D,D-endopeptidase (murein4px4p) (periplasm)
   water + Two disacharide linked murein units, tetrapeptide corsslinked tetrapeptide (A2pm->D-ala) (middle of chain) => Two linked disacharide tetrapeptide murein units (uncrosslinked, middle of chain)  (periplasm)
   Genes: JFBCMFDJ_01273 or JFBCMFDJ_02250 or JFBCMFDJ_02421 or JFBCMFDJ_02958 or JFBCMFDJ_02703 or JFBCMFDJ_02380 or JFBCMFDJ_04347

490. Murein lytic transglycosylase (murein4p4p) (periplasm)
   Two linked disacharide tetrapeptide murein units (uncrosslinked, middle of chain) => 2 N-Acetyl-D-glucosamine(anhydrous)N-Acetylmuramyl-tetrapeptide  (periplasm)
   Genes: JFBCMFDJ_01575 or JFBCMFDJ_00048 or JFBCMFDJ_01739 or JFBCMFDJ_01858 or JFBCMFDJ_03503 or JFBCMFDJ_01971 or JFBCMFDJ_04508 or JFBCMFDJ_03577

491. N-Acetyl-D-glucosamine(anhydrous)N-Acetylmuramyl-tetrapeptide amidase (periplasm)
   N-Acetyl-D-glucosamine(anhydrous)N-Acetylmuramyl-tetrapeptide + water => L-alanine-D-glutamate-meso-2,6-diaminoheptanedioate-D-alanine + N-Acetyl-D-glucosamine(anhydrous)N-Acetylmuramic acid  (periplasm)
   Genes: JFBCMFDJ_01735 or JFBCMFDJ_00258 or JFBCMFDJ_02094 or JFBCMFDJ_03804

492. Tetrapeptide L,D-carboxypeptidase (periplasm)
   L-alanine-D-glutamate-meso-2,6-diaminoheptanedioate-D-alanine + water => L-alanine-D-glutamate-meso-2,6-diaminoheptanedioate + D-alanine  (periplasm)
   Genes: JFBCMFDJ_02380

493. N-Acetyl-D-glucosamine(anhydrous)N-Acetylmuramyl-tetrapeptide L,D-carboxypeptidase (periplasmic)
   N-Acetyl-D-glucosamine(anhydrous)N-Acetylmuramyl-tetrapeptide + water => D-alanine + N-Acetyl-D-glucosamine(anhydrous)N-Acetylmuramyl-tripeptide  (periplasm)
   Genes: JFBCMFDJ_02380

494. N-Acetyl-D-glucosamine(anhydrous)N-Acetylmuramyl-tripeptide amidase (periplasm)
   N-Acetyl-D-glucosamine(anhydrous)N-Acetylmuramyl-tripeptide + water => L-alanine-D-glutamate-meso-2,6-diaminoheptanedioate + N-Acetyl-D-glucosamine(anhydrous)N-Acetylmuramic acid  (periplasm)
   Genes: JFBCMFDJ_00258 or JFBCMFDJ_02094 or JFBCMFDJ_01735 or JFBCMFDJ_03804

495. Murein L,D-carboxypeptidase (murein4p4p) (periplasm)
   water + Two linked disacharide tetrapeptide murein units (uncrosslinked, middle of chain) => D-alanine + Two linked disacharide tetrapeptide and tripeptide murein units (uncrosslinked, middle of chain)  (periplasm)
   Genes: JFBCMFDJ_03746 or JFBCMFDJ_02573 or JFBCMFDJ_03561 or JFBCMFDJ_02934 or JFBCMFDJ_03853

496. Murein L,D-carboxypeptidase (murein4p3p) (periplasm)
   water + Two linked disacharide tetrapeptide and tripeptide murein units (uncrosslinked, middle of chain) => D-alanine + Two linked disacharide tripeptide murein units (uncrosslinked, middle of chain)  (periplasm)
   Genes: JFBCMFDJ_03561 or JFBCMFDJ_03853 or JFBCMFDJ_02573 or JFBCMFDJ_02934 or JFBCMFDJ_03746

497. Murein lytic transglycosylase (murein3p3p) (periplasm)
   Two linked disacharide tripeptide murein units (uncrosslinked, middle of chain) => 2 N-Acetyl-D-glucosamine(anhydrous)N-Acetylmuramyl-tripeptide  (periplasm)
   Genes: JFBCMFDJ_00048 or JFBCMFDJ_01739 or JFBCMFDJ_01858 or JFBCMFDJ_03503 or JFBCMFDJ_01575 or JFBCMFDJ_01971 or JFBCMFDJ_04508 or JFBCMFDJ_03577

498. Murein lytic transglycosylase (murein4p3p) (periplasm)
   Two linked disacharide tetrapeptide and tripeptide murein units (uncrosslinked, middle of chain) => N-Acetyl-D-glucosamine(anhydrous)N-Acetylmuramyl-tripeptide + N-Acetyl-D-glucosamine(anhydrous)N-Acetylmuramyl-tetrapeptide  (periplasm)
   Genes: JFBCMFDJ_01575 or JFBCMFDJ_00048 or JFBCMFDJ_01739 or JFBCMFDJ_01858 or JFBCMFDJ_03503 or JFBCMFDJ_01971 or JFBCMFDJ_04508 or JFBCMFDJ_03577

499. Murein L,D-carboxypeptidase (murein5px4p) (periplasm)
   water + Two disacharide linked murein units, pentapeptide crosslinked tetrapeptide (A2pm->D-ala) (middle of chain) => D-alanyl-D-alanine zwitterion + Two disacharide linked murein units, tripeptide crosslinked tetrapeptide (A2pm->D-ala) (middle of chain)  (periplasm)
   Genes: JFBCMFDJ_03746 or JFBCMFDJ_02573 or JFBCMFDJ_03561 or JFBCMFDJ_02934 or JFBCMFDJ_03853

500. Murein D,D-endopeptidase (murein3px4p) (periplasm)
   water + Two disacharide linked murein units, tripeptide crosslinked tetrapeptide (A2pm->D-ala) (middle of chain) => Two linked disacharide tetrapeptide and tripeptide murein units (uncrosslinked, middle of chain)  (periplasm)
   Genes: JFBCMFDJ_01273 or JFBCMFDJ_02250 or JFBCMFDJ_02421 or JFBCMFDJ_02958 or JFBCMFDJ_02703 or JFBCMFDJ_02380 or JFBCMFDJ_04347

501. Murein D,D-endopeptidase (murein5px4p) (periplasm)
   water + Two disacharide linked murein units, pentapeptide crosslinked tetrapeptide (A2pm->D-ala) (middle of chain) => Two linked disacharide pentapeptide and tetrapeptide murein units (uncrosslinked, middle of chain)  (periplasm)
   Genes: JFBCMFDJ_01273 or JFBCMFDJ_02250 or JFBCMFDJ_02421 or JFBCMFDJ_02380 or JFBCMFDJ_04347 or JFBCMFDJ_02958 or JFBCMFDJ_02703

502. Murein D,D-carboxypeptidase (murein5p4p) (periplasm)
   water + Two linked disacharide pentapeptide and tetrapeptide murein units (uncrosslinked, middle of chain) => D-alanine + Two linked disacharide tetrapeptide murein units (uncrosslinked, middle of chain)  (periplasm)
   Genes: JFBCMFDJ_04104 or JFBCMFDJ_01273 or JFBCMFDJ_03832 or JFBCMFDJ_02543 or JFBCMFDJ_02099 or JFBCMFDJ_04347

503. Murein crosslinking transpeptidase 1A:(A2pm->D-ala) (periplasm)
   Three linked disacharide pentapeptide murein units (uncrosslinked, middle of chain) => 2 D-alanine + Three disacharide linked murein units (pentapeptide crosslinked tetrapeptide (A2pm->D-ala) tetrapeptide corsslinked tetrapeptide (A2pm->D-ala)) (middle of chain)  (periplasm)
   Genes: (JFBCMFDJ_04101 and JFBCMFDJ_04634 and JFBCMFDJ_01081) or (JFBCMFDJ_04101 and JFBCMFDJ_04634 and JFBCMFDJ_04571)

504. Murein D,D-carboxypeptidase (murein5px4px4p) (periplasm)
   water + Three disacharide linked murein units (pentapeptide crosslinked tetrapeptide (A2pm->D-ala) tetrapeptide corsslinked tetrapeptide (A2pm->D-ala)) (middle of chain) => D-alanine + Three disacharide linked murein units (tetrapeptide crosslinked tetrapeptide (A2pm->D-ala) & tetrapeptide corsslinked tetrapeptide (A2pm->D-ala)) (middle of chain)  (periplasm)
   Genes: JFBCMFDJ_04104 or JFBCMFDJ_01273 or JFBCMFDJ_03832 or JFBCMFDJ_02543 or JFBCMFDJ_02099 or JFBCMFDJ_04347

505. Murein D,D-endopeptidase (murein4px4px4p) (periplasm)
   water + Three disacharide linked murein units (tetrapeptide crosslinked tetrapeptide (A2pm->D-ala) & tetrapeptide corsslinked tetrapeptide (A2pm->D-ala)) (middle of chain) => Three disacharide linked murein units (tetrapeptide crosslinked tetrapeptide (A2pm->D-ala), one uncrosslinked tetrapaptide) (middle of chain)  (periplasm)
   Genes: JFBCMFDJ_01273 or JFBCMFDJ_02250 or JFBCMFDJ_02421 or JFBCMFDJ_04347 or JFBCMFDJ_02380 or JFBCMFDJ_02958 or JFBCMFDJ_02703

506. Murein lytic transglycosylase (murein4px4p4p) (periplasm)
   Three disacharide linked murein units (tetrapeptide crosslinked tetrapeptide (A2pm->D-ala), one uncrosslinked tetrapaptide) (middle of chain) => N-Acetyl-D-glucosamine(anhydrous)N-Acetylmuramyl-tetrapeptide + Two disacharide linked murein units, tetrapeptide corsslinked tetrapeptide (A2pm->D-ala) (middle of chain)  (periplasm)
   Genes: JFBCMFDJ_00048 or JFBCMFDJ_01739 or JFBCMFDJ_01858 or JFBCMFDJ_03503 or JFBCMFDJ_01575 or JFBCMFDJ_01971 or JFBCMFDJ_04508 or JFBCMFDJ_03577

507. Murein crosslinking transpeptidase 1B:(A2pm->A2pm) (periplasm)
   Two linked disacharide pentapeptide murein units (uncrosslinked, middle of chain) => D-alanyl-D-alanine zwitterion + Two disacharide linked murein units, pentapeptide corsslinked tripeptide (A2pm->A2pm) (middle of chain)  (periplasm)
   Genes: JFBCMFDJ_02934 or JFBCMFDJ_03746

508. Murein L,D-carboxypeptidase (murein5px3p) (periplasm)
   water + Two disacharide linked murein units, pentapeptide corsslinked tripeptide (A2pm->A2pm) (middle of chain) => D-alanyl-D-alanine zwitterion + Two disacharide linked murein units, tripeptide crosslinked tripeptide (A2pm->A2pm) (middle of chain)  (periplasm)
   Genes: JFBCMFDJ_03746 or JFBCMFDJ_02573 or JFBCMFDJ_03561 or JFBCMFDJ_02934 or JFBCMFDJ_03853

509. Murein L,D-endopeptidase (murein3px3p) (periplasm)
   water + Two disacharide linked murein units, tripeptide crosslinked tripeptide (A2pm->A2pm) (middle of chain) => Two linked disacharide tripeptide murein units (uncrosslinked, middle of chain)  (periplasm)
   Genes: JFBCMFDJ_02250

510. Murein L,D-endopeptidase (murein5px3p) (periplasm)
   water + Two disacharide linked murein units, pentapeptide corsslinked tripeptide (A2pm->A2pm) (middle of chain) => Two linked disacharide pentapeptide and tripeptide murein units (uncrosslinked, middle of chain)  (periplasm)
   Genes: JFBCMFDJ_02250

511. Murein D,D-carboxypeptidase (murein5p3p) (periplasm)
   water + Two linked disacharide pentapeptide and tripeptide murein units (uncrosslinked, middle of chain) => D-alanine + Two linked disacharide tetrapeptide and tripeptide murein units (uncrosslinked, middle of chain)  (periplasm)
   Genes: JFBCMFDJ_04104 or JFBCMFDJ_01273 or JFBCMFDJ_03832 or JFBCMFDJ_02543 or JFBCMFDJ_02099 or JFBCMFDJ_04347

512. DsbC:glutathione thiotransferase
   Protein disulfide isomerase II (oxidized) + 2 glutathionate(1-) => Protein disulfide isomerase II (reduced) + glutathione disulfide(2-)  (periplasm)
   Genes: JFBCMFDJ_01647

513. DsbG:glutathione thiotransferase
   Periplasmic disulfide isomerase/thiol-disulphide oxidase (oxidized) + 2 glutathionate(1-) => Periplasmic disulfide isomerase/thiol-disulphide oxidase (reduced) + glutathione disulfide(2-)  (periplasm)
   Genes: JFBCMFDJ_04131

514. Phospholipase A2 (phosphatidylethanolamine, n-C14:1) (periplasm)
   water + Phosphatidylethanolamine (ditetradec-7-enoyl, n-C14:1) => 1-Acyl-sn-glycero-3-phosphoethanolamine (n-C14:1) + hydron + myristoleate  (periplasm)
   Genes: JFBCMFDJ_00623

515. Lysophospholipase L1 (2-acylglycerophosphoethanolamine, n-C14:1) (periplasm)
   1-Acyl-sn-glycero-3-phosphoethanolamine (n-C14:1) + water => glycerophosphatidylethanolamine + hydron + myristoleate  (periplasm)
   Genes: JFBCMFDJ_04225

516. Phospholipase A2 (phosphatidylethanolamine, n-C18:1) (periplasm)
   water + Phosphatidylethanolamine (dioctadec-11-enoyl, n-C18:1) => 1-Acyl-sn-glycero-3-phosphoethanolamine (n-C18:1) + hydron + oleate  (periplasm)
   Genes: JFBCMFDJ_00623

517. Lysophospholipase L1 (2-acylglycerophosphoethanolamine, n-C18:1) (periplasm)
   1-Acyl-sn-glycero-3-phosphoethanolamine (n-C18:1) + water => glycerophosphatidylethanolamine + hydron + oleate  (periplasm)
   Genes: JFBCMFDJ_04225

518. Phospholipase A2 (phosphatidylethanolamine, n-C14:0) (periplasm)
   water + Phosphatidylethanolamine (ditetradecanoyl, n-C14:0) => 1-myristoyl-sn-glycero-3-phosphoethanolamine zwitterion + hydron + tetradecanoate  (periplasm)
   Genes: JFBCMFDJ_00623

519. Murein D,D-carboxypeptidase (murein5p5p) (periplasm)
   water + Two linked disacharide pentapeptide murein units (uncrosslinked, middle of chain) => D-alanine + Two linked disacharide pentapeptide and tetrapeptide murein units (uncrosslinked, middle of chain)  (periplasm)
   Genes: JFBCMFDJ_04104 or JFBCMFDJ_01273 or JFBCMFDJ_03832 or JFBCMFDJ_02543 or JFBCMFDJ_02099 or JFBCMFDJ_04347

520. N-Acetyl-D-glucosamine(anhydrous)N-Acetylmuramyl-tetrapeptide beta -1,4-N-acetylglucosaminidase
   N-Acetyl-D-glucosamine(anhydrous)N-Acetylmuramyl-tetrapeptide + water => N-acetyl-D-glucosamine + 1,6-anhydrous-N-Acetylmuramyl-tetrapeptide  (cytosol)
   Genes: JFBCMFDJ_03567

521. Anhydrous-N-Acetylmuramyl-tetrapeptide L,D-carboxypeptidase
   1,6-anhydrous-N-Acetylmuramyl-tetrapeptide + water => D-alanine + 1,6-anhydrous-N-Acetylmuramyl-tripeptide  (cytosol)
   Genes: JFBCMFDJ_03504

522. Anhydrous-N-Acetylmuramyl-tetrapeptide amidase
   1,6-anhydrous-N-Acetylmuramyl-tetrapeptide + water => L-alanine-D-glutamate-meso-2,6-diaminoheptanedioate-D-alanine + 1,6-anhydro-N-acetyl-beta-muramate  (cytosol)
   Genes: JFBCMFDJ_04610

523. Murein L,D-carboxypeptidase (murein5p5p) (periplasm)
   water + Two linked disacharide pentapeptide murein units (uncrosslinked, middle of chain) => D-alanyl-D-alanine zwitterion + Two linked disacharide pentapeptide and tripeptide murein units (uncrosslinked, middle of chain)  (periplasm)
   Genes: JFBCMFDJ_03561 or JFBCMFDJ_02934 or JFBCMFDJ_03853 or JFBCMFDJ_03746 or JFBCMFDJ_02573

524. Phosphatidylglycerol phosphate phosphatase (periplasm, n-C14:0)
   water + Phosphatidylglycerophosphate (didodecanoyl, n-C12:0) => Phosphatidylglycerol (didodecanoyl, n-C12:0) + hydrogenphosphate  (periplasm)
   Genes: JFBCMFDJ_04306 or JFBCMFDJ_03410

525. Phosphatidylglycerol phosphate phosphatase (periplasm, n-C18:1)
   water + Phosphatidylglycerophosphate (dioctadec-11-enoyl, n-C18:1) => Phosphatidylglycerol (dioctadec-11-enoyl, n-C18:1) + hydrogenphosphate  (periplasm)
   Genes: JFBCMFDJ_04306 or JFBCMFDJ_03410

526. Lysophospholipase L2 (2-acylglycerophosphoglycerol, n-C14:0)
   2-Acyl-sn-glycero-3-phosphoglycerol (n-C14:0) + water => sn-glycero-3-phosphoglycerol(1-) + hydron + tetradecanoate  (cytosol)
   Genes: JFBCMFDJ_00619

527. Lysophospholipase L2 (2-acylglycerophosphoglycerol, n-C16:0)
   2-Acyl-sn-glycero-3-phosphoglycerol (n-C16:0) + water => sn-glycero-3-phosphoglycerol(1-) + hydron + hexadecanoate  (cytosol)
   Genes: JFBCMFDJ_00619

528. Lysophospholipase L2 (2-acylglycerophosphoglycerol, n-C12:0)
   2-Acyl-sn-glycero-3-phosphoglycerol (n-C12:0) + water => dodecanoate + sn-glycero-3-phosphoglycerol(1-) + hydron  (cytosol)
   Genes: JFBCMFDJ_00619

529. Phosphoethanolamine transferase (c-C16:1)
   (Kdo)2-lipid A(6-) (E. coli) + Phosphatidylethanolamine (dihexadec-9enoyl, n-C16:1) => 1,2-di-palmitoleoyl-2-sn-glycerol + Phosphoethanolamine KDO(2)-lipid (A)  (periplasm)
   Genes: JFBCMFDJ_00919

530. Phosphatidylserine syntase (n-C16:0)
   CDP-dipalmitoyl-sn-glycerol(2-) + L-serine => cytidine 5'-monophosphate(2-) + hydron + Phosphatidylserine (dihexadecanoyl, n-C16:0)  (cytosol)
   Genes: JFBCMFDJ_01943

531. Phosphatidylglycerol phosphate phosphatase (periplasm, n-C16:1)
   water + Phosphatidylglycerophosphate (dihexadec-9-enoyl, n-C16:1) => Phosphatidylglycerol (dihexadec-9-enoyl, n-C16:1) + hydrogenphosphate  (periplasm)
   Genes: JFBCMFDJ_04306 or JFBCMFDJ_03410

532. Phospholipase A1 (phosphatidylethanolamine, n-C14:1) (periplasm)
   water + Phosphatidylethanolamine (ditetradec-7-enoyl, n-C14:1) => 2-Acyl-sn-glycero-3-phosphoethanolamine (n-C14:1) + hydron + myristoleate  (periplasm)
   Genes: JFBCMFDJ_00623

533. Lysophospholipase L2 (2-acylglycerophosphoethanolamine, n-C12:0)
   2-Acyl-sn-glycero-3-phosphoethanolamine (n-C12:0) + water => dodecanoate + glycerophosphatidylethanolamine + hydron  (cytosol)
   Genes: JFBCMFDJ_00619

534. Phospholipase A2 (phosphatidylethanolamine, n-C12:0) (periplasm)
   water + Phosphatidylethanolamine (didodecanoyl, n-C12:0) => PE(12:0/0:0) + dodecanoate + hydron  (periplasm)
   Genes: JFBCMFDJ_00623

535. Lysophospholipase L2 (2-acylglycerophosphotidate, n-C12:0)
   2-dodecanoyl-sn-glycerol 3-phosphate + water => dodecanoate + sn-glycerol 3-phosphate(2-) + 2 hydron  (cytosol)
   Genes: JFBCMFDJ_00619

536. Phospholipase A2 (phosphatidylethanolamine, n-C16:1) (periplasm)
   water + Phosphatidylethanolamine (dihexadec-9enoyl, n-C16:1) => 1-Acyl-sn-glycero-3-phosphoethanolamine (n-C16:1) + hydron + palmitoleate  (periplasm)
   Genes: JFBCMFDJ_00623

537. Lysophospholipase L1 (2-acylglycerophosphoethanolamine, n-C16:1) (periplasm)
   1-Acyl-sn-glycero-3-phosphoethanolamine (n-C16:1) + water => glycerophosphatidylethanolamine + hydron + palmitoleate  (periplasm)
   Genes: JFBCMFDJ_04225

538. Lysophospholipase L2 (2-acylglycerophosphotidate, n-C14:0)
   2-tetradecanoyl-sn-glycerol 3-phosphate + water => sn-glycerol 3-phosphate(2-) + 2 hydron + tetradecanoate  (cytosol)
   Genes: JFBCMFDJ_00619

539. Lysophospholipase L2 (2-acylglycerophosphotidate, n-C16:0)
   2-hexadecanoyl-sn-glycerol 3-phosphate + water => sn-glycerol 3-phosphate(2-) + 2 hydron + hexadecanoate  (cytosol)
   Genes: JFBCMFDJ_00619

540. Lysophospholipase L2 (2-acylglycerophosphotidate, n-C16:1)
   2-hexadec-9-enoyl-sn-glycerol 3-phosphate + water => sn-glycerol 3-phosphate(2-) + 2 hydron + palmitoleate  (cytosol)
   Genes: JFBCMFDJ_00619

541. Lysophospholipase L2 (2-acylglycerophosphotidate, n-C18:0)
   2-octadecanoyl-sn-glycerol 3-phosphate + water => sn-glycerol 3-phosphate(2-) + 2 hydron + octadecanoate  (cytosol)
   Genes: JFBCMFDJ_00619

542. Lysophospholipase L2 (2-acylglycerophosphotidate, n-C18:1)
   2-octadec-11-enoyl-sn-glycerol 3-phosphate + water => sn-glycerol 3-phosphate(2-) + 2 hydron + oleate  (cytosol)
   Genes: JFBCMFDJ_00619

543. Cyclic pyranopterin monophosphate synthase
   GTP(4-) + water => Cyclic pyranopterin monophosphate + diphosphate(3-)  (cytosol)
   Genes: JFBCMFDJ_03889 and JFBCMFDJ_03891

544. Lipoate-ATP adenylate transferase
   ATP(4-) + (R)-lipoic acid => Lipoyl-AMP + diphosphate(3-)  (cytosol)
   Genes: JFBCMFDJ_00054

545. Lipoyl-adenylate protein ligase
   Lipoyl-AMP => adenosine 5'-monophosphate(2-) + Lipoate (protein bound)  (cytosol)
   Genes: JFBCMFDJ_00054

546. 1-O-Methyl-Beta-D-glucuronidase
   water + 1-O-methyl-Beta-D-glucuronate => D-glucopyranuronate + methanol  (cytosol)
   Genes: JFBCMFDJ_02998

547. Enterochelin Esterase (Fe containing)
   Fe-enterobactin + water => 2-3-dihydroxybenzoylserine trimer-Fe-III  (cytosol)
   Genes: JFBCMFDJ_04152

548. Fe(III)-(2,3-dihydroxybenzoylserine)3 reductase via NADPH
   2 2-3-dihydroxybenzoylserine trimer-Fe-III + NADPH(4-) => 2 2-3-dihydroxybenzoylserine trimer + 2 iron(2+) + 3 hydron + NADP(3-)  (cytosol)
   Genes: JFBCMFDJ_01370

549. tellurite methyltransferase
   (S)-S-adenosyl-L-methionine + tellurite => S-adenosyl-L-homocysteine zwitterion + methanetelluronate(1-)  (cytosol)
   Genes: JFBCMFDJ_03228

550. Phospho-AI-2 isomerase
   (2S)-2-hydroxy-3,4-diketopentyl phosphate(2-) => 3-hydroxy-5-phosphonooxypentane-2,4-dione  (cytosol)
   Genes: JFBCMFDJ_03127

551. ?-D-xyloside xylohydrolase
   water + Isoprimeverose => D-glucopyranose + D-xylopyranose  (cytosol)
   Genes: JFBCMFDJ_00798

552. Phosphoethanolamine transferase (c-C16:1)
   (Kdo)2-lipid A(6-) (E. coli) + Phosphatidylethanolamine (dioctadec-11-enoyl, n-C18:1) => 1,2-di-[(11Z)-octadecenoyl]glycerol + Phosphoethanolamine KDO(2)-lipid (A)  (periplasm)
   Genes: JFBCMFDJ_00919

553. Acid phosphatase (FMN)
   FMN + water => hydrogenphosphate + riboflavin  (periplasm)
   Genes: JFBCMFDJ_04339

554. 2-hydroxycyclohepta-1,4,6-triene-1-carboxyl-CoA thioesterase
   2-hydroxycyclohepta-1,4,6-triene-1-carboxyl-CoA + water => 2-hydroxycyclohepta-1,4,6-triene-1-carboxylate + coenzyme A(4-)  (cytosol)
   Genes: JFBCMFDJ_03252

555. cyclic bis(3'->5')diguanylate 3'-guanylylhydrolase
   Ecoli_panGEMs__C16463 + water => pGpG(3-)  (cytosol)
   Genes: JFBCMFDJ_02746 and JFBCMFDJ_03838 and JFBCMFDJ_02379 and JFBCMFDJ_02133 and JFBCMFDJ_00940 and JFBCMFDJ_00365 and JFBCMFDJ_04265 and JFBCMFDJ_03531

556. S-adenosyl-L-methionine:tRNA 5-(aminomethyl)-2-thiouridylate N-methyltransferase
   Ecoli_panGEMs__C11478 + (S)-S-adenosyl-L-methionine => Ecoli_panGEMs__C04728 + S-adenosyl-L-homocysteine zwitterion  (cytosol)
   Genes: JFBCMFDJ_02254

557. 6-carboxy-5,6,7,8-tetrahydropterin ammonia-lyase
   Ecoli_panGEMs__cph4 => 7-carboxylato-7-deazaguanine + Ecoli_panGEMs__nh4  (cytosol)
   Genes: JFBCMFDJ_01778

558. acyl-CoA:L-glutamine N-acyltransferase
   Ecoli_panGEMs__acoa + L-glutamine => Ecoli_panGEMs__C02716 + coenzyme A(4-)  (cytosol)
   Genes: JFBCMFDJ_01708

559. N4-acetylcytidine amidohydrolase
   Ecoli_panGEMs__C22293 + water => acetate + cytidine  (cytosol)
   Genes: JFBCMFDJ_01640

560. peptidylproline cis-trans-isomerase
   Ecoli_panGEMs__C03798 => Ecoli_panGEMs__C03633  (cytosol)
   Genes: JFBCMFDJ_01125 and JFBCMFDJ_01108 and JFBCMFDJ_00673 and JFBCMFDJ_00212 and JFBCMFDJ_00010 and JFBCMFDJ_04689 and JFBCMFDJ_04196

561. ferrocytochrome-c:hydrogen-peroxide oxidoreductase
   2 Ecoli_panGEMs__focytcc553 + Ecoli_panGEMs__h2o2 => 2 Ecoli_panGEMs__ficytc + 2 water  (cytosol)
   Genes: JFBCMFDJ_00952

562. [Wnt]-O-(9Z)-hexadec-9-enoyl-L-serine acylhydrolase
   Ecoli_panGEMs__C21171 + water => Ecoli_panGEMs__C08362 + Ecoli_panGEMs__C21172  (cytosol)
   Genes: JFBCMFDJ_00237 and JFBCMFDJ_04053

563. dolichyl beta-D-glucosyl-phosphate:alpha-D-Glc-(1->3)-alpha-D-Glc-(1->3)-alpha-D-Man-(1->2)-alpha-D-Man-(1->2)-alpha-D-Man-(1->3)-[alpha-D-Man-(1->2)-alpha-D-Man-(1->3)-[alpha-D-Man-(1->2)-alpha-D-Man-(1->6)]-alpha-D-Man-(1->6)]-beta-D-Man-(1->4)-beta-D-GlcNAc-(1->4)-alpha-D-GlcNAc-diphosphodolichol alpha-1,2-glucosyltransferase (configuration-retaining)
   Ecoli_panGEMs__G10599 + Ecoli_panGEMs__G10618 => Ecoli_panGEMs__G00008 + Ecoli_panGEMs__G10622  (cytosol)
   Genes: JFBCMFDJ_04357

564. CDP-diacylglycerol:phosphatidylglycerol diacylglycerolphosphotransferase (CMP-forming)
   Ecoli_panGEMs__cdpdag_cho + Ecoli_panGEMs__pglyc_cho => Ecoli_panGEMs__clpn_cho + cytidine 5'-monophosphate(2-)  (cytosol)
   Genes: JFBCMFDJ_03626

565. glutathione gamma-glutamyl cyclotransferase (5-oxo-L-proline producing)
   glutathionate(1-) => Ecoli_panGEMs__5oxpro + L-cysteinylglycine zwitterion  (cytosol)
   Genes: JFBCMFDJ_03321 and JFBCMFDJ_03474

566. 2-O-(alpha-D-mannosyl)-3-phosphoglycerate phosphohydrolase
   Ecoli_panGEMs__C11516 + water => Ecoli_panGEMs__manglyc + hydrogenphosphate  (cytosol)
   Genes: JFBCMFDJ_02607

567. Ferrichrome Fe(III)-loading reaction (spontaneous)
   iron(3+) + Ferrichrome minus Fe(III) => Ferrichrome  (extracellular space)
   Genes: none (spontaneous)

568. Aerobactin Fe-loading reaction (spontaneous)
   aerobactinate(3-) + iron(3+) => Aerobactin  (extracellular space)
   Genes: none (spontaneous)

569. Ferroxamine Fe3-loading reaction (spontaneous)
   iron(3+) + Ferroxamine minus Fe(3) => Generic ferrioxamine-Fe-III  (extracellular space)
   Genes: none (spontaneous)

570. Enterobactin Fe(III) binding (spontaneous)
   enterobactin + iron(3+) => Fe-enterobactin  (extracellular space)
   Genes: none (spontaneous)

571. Fe(III) hydroxamate Fe-loading reaction (spontaneaous)
   iron(3+) + Fe(III)hydoxamate, unloaded => Fe(III)hydroxamate  (extracellular space)
   Genes: none (spontaneous)

572. Coprogen Fe-loading reaction (spontaneaous)
   Coprogen unloaded (no Fe(III)) + iron(3+) => Coprogen  (extracellular space)
   Genes: none (spontaneous)

573. Dicitrate Fe(III) binding (spontaneous)
   2 citrate(3-) + iron(3+) => Fe(III)dicitrate  (extracellular space)
   Genes: none (spontaneous)

574. O16 antigen polymerase (periplasm)
   2 O16 antigen undecaprenyl diphosphate => hydron + (O16 antigen)x2 undecaprenyl diphosphate + ditrans,polycis-undecaprenyl diphosphate(3-)  (periplasm)
   Genes: GAP

575. O16 antigen polymerase (periplasm)
   (O16 antigen)x2 undecaprenyl diphosphate + O16 antigen undecaprenyl diphosphate => hydron + (O16 antigen)x3 undecaprenyl diphosphate + ditrans,polycis-undecaprenyl diphosphate(3-)  (periplasm)
   Genes: GAP

576. O16 antigen polymerase (periplasm)
   (O16 antigen)x3 undecaprenyl diphosphate + O16 antigen undecaprenyl diphosphate => hydron + (O16 antigen)x4 undecaprenyl diphosphate + ditrans,polycis-undecaprenyl diphosphate(3-)  (periplasm)
   Genes: GAP

577. O16 anitgen (x4) ligase (periplasm)
   Core oligosaccharide lipid A + (O16 antigen)x4 undecaprenyl diphosphate => hydron + (O16 antigen)x4 core oligosaccharide lipid A + ditrans,polycis-undecaprenyl diphosphate(3-)  (periplasm)
   Genes: GAP

578. aconitase (half-reaction A, Citrate hydro-lyase)
   citrate(3-) <=> cis-aconitate(3-) + water  (cytosol)
   Genes: JFBCMFDJ_04602 or JFBCMFDJ_03412

579. Fe-enterobactin reduction via nadph
   2 Fe-enterobactin + NADPH(4-) => 2 enterobactin + 2 iron(2+) + hydron + NADP(3-)  (cytosol)
   Genes: JFBCMFDJ_01370

580. Ferric-dicitrate reductase via nadph
   2 Fe(III)dicitrate + NADPH(4-) => 4 citrate(3-) + 2 iron(2+) + hydron + NADP(3-)  (cytosol)
   Genes: JFBCMFDJ_01370